One subsystem of OptFlux repository model iMM904, a genome-scale metabolic model of Saccharomyces cerevisiae S288C: 2 reactions and 5 genes.

reaction | equation | compartment | EC | gene rule | PMID
L asparaginase | L Asparagine + H2O => L Aspartate + Ammonium | cytosol | 3.5.1.1 | ASP1 [YDR321W] | -
L asparaginase extracellular | L Asparagine + H2O => L Aspartate + Ammonium | extra_organism | 3.5.1.1 | ASP3-4 [YLR160C] or ASP3-3 [YLR158C] or ASP3-2 [YLR157C] or ASP3-1 [YLR155C] | -

Subsystem: Asparagine metabolism